ecModel_batch_improved (Yeast-Species-GEMs, ec_yHMPu5000034710_Kluyveromyces_dobzhanskii_GEM): Cysteine and methionine metabolism
Organism: an organism that the file does not name
69 reactions and 34 genes.

1. cysteine synthase, EC 2.5.1.47, 2.5.1.49
   hydrogen sulfide + O-acetyl-L-serine => acetate + H+ + L-cysteine  (cytoplasm)
   Genes: A0A0A8L4C0_9SACH

2. cystathionine gamma-synthase, EC 2.5.1.48
   L-cysteine + O-acetyl-L-homoserine => acetate + H+ + L-cystathionine  (cytoplasm)
   Genes: A0A0A8L265_9SACH

3. cystathionine b-lyase, EC 4.4.1.8
   H2O + L-cystathionine => ammonium + L-homocysteine + pyruvate  (cytoplasm)
   Genes: A0A0A8L373_9SACH

4. 5-methyltetrahydropteroyltriglutamate-homocysteine S-methyltransferase, EC 2.1.1.14
   5-methyltetrahydropteroyltri-L-glutamic acid + L-homocysteine => L-methionine + tetrahydropteroyltri-L-glutamic acid  (cytoplasm)
   Genes: A0A0A8L7G5_9SACH

5. methionine adenosyltransferase (No1)
   ATP + H2O + L-methionine + 7.21501e-10 prot_A0A0A8L1N1 => diphosphate + phosphate + S-adenosyl-L-methionine  (cytoplasm)
   Genes: A0A0A8L1N1_9SACH

6. homocysteine S-methyltransferase, EC 2.1.1.10
   L-homocysteine + S-adenosyl-L-methionine => H+ + L-methionine + S-adenosyl-L-homocysteine  (cytoplasm)
   Genes: A0A0A8L3I1_9SACH

7. adenosylhomocysteinase (No1)
   H2O + S-adenosyl-L-homocysteine + 0.00035162 prot_A0A0A8L0K0 => adenosine + L-homocysteine  (cytoplasm)
   Genes: A0A0A8L0K0_9SACH

8. methionine synthase, EC 2.1.1.14
   5-methyltetrahydrofolate + L-homocysteine => H+ + L-methionine + THF  (cytoplasm)
   Genes: A0A0A8L7G5_9SACH

9. cystathionine beta-synthase (No1)
   L-homocysteine + L-serine + 1.292e-05 prot_A0A0A8LA63 => H2O + L-cystathionine  (cytoplasm)
   Genes: A0A0A8LA63_9SACH

10. cystathionine g-lyase, EC 4.4.1.1
   H2O + L-cystathionine => 2-oxobutanoate + ammonium + L-cysteine  (cytoplasm)
   Genes: A0A0A8LBZ7_9SACH

11. gamma-glutamylcysteine synthetase, EC 6.3.2.2
   ATP + L-cysteine + L-glutamate => ADP + H+ + L-gamma-glutamyl-L-cysteine + phosphate  (cytoplasm)
   Genes: A0A0A8LAU7_9SACH

12. glutathione synthetase (No1)
   ATP + L-gamma-glutamyl-L-cysteine + L-glycine + 2.1368e-05 prot_A0A0A8LBY1 => ADP + glutathione + H+ + phosphate  (cytoplasm)
   Genes: A0A0A8LBY1_9SACH

13. O-succinylhomoserine lyase (L-cysteine), EC 4.4.1.1
   L-cysteine + O-succinyl-L-homoserine => H+ + L-cystathionine + succinate  (cytoplasm)
   Genes: A0A0A8L265_9SACH or A0A0A8LBZ7_9SACH

14. O-succinylhomoserine lyase (L-cysteine) (reversible), EC 4.4.1.1
   H+ + L-cystathionine + succinate => L-cysteine + O-succinyl-L-homoserine  (cytoplasm)
   Genes: A0A0A8L265_9SACH or A0A0A8LBZ7_9SACH

15. adenosylmethionine decarboxylase (No1)
   H+ + S-adenosyl-L-methionine + 0.0001634 prot_A0A0A8L2A9 => CO2 + S-adenosylmethioninamine  (cytoplasm)
   Genes: A0A0A8L2A9_9SACH

16. spermidine synthase, EC 2.5.1.16
   putrescine + S-adenosylmethioninamine => 5'-S-methyl-5'-thioadenosine + H+ + spermidine  (cytoplasm)
   Genes: A0A0A8L0P5_9SACH

17. 5'-methylthioadenosine phosphorylase (No1)
   5'-S-methyl-5'-thioadenosine + phosphate + 1.4854e-05 prot_A0A0A8L9Z9 => adenine + S-methyl-5-thio-alpha-D-ribose 1-phosphate  (cytoplasm)
   Genes: A0A0A8L9Z9_9SACH

18. spermine synthase, EC 2.5.1.22
   S-adenosylmethioninamine + spermidine => 5'-S-methyl-5'-thioadenosine + H+ + spermine  (cytoplasm)
   Genes: A0A0A8L734_9SACH

19. L-serine deaminase, EC 4.3.1.17, 4.3.1.19
   L-serine => ammonium + pyruvate  (cytoplasm)
   Genes: A0A0A8L363_9SACH or A0A0A8L7R4_9SACH

20. L-threonine deaminase, EC 4.3.1.17, 4.3.1.19
   L-threonine => 2-oxobutanoate + ammonium  (cytoplasm)
   Genes: A0A0A8L363_9SACH or A0A0A8L7R4_9SACH

21. 2,3-diketo-5-methylthio-1-phosphopentane degradation reaction (No1)
   5-(methylsulfanyl)-2,3-dioxopentyl phosphate + 3 H2O + 2.354e-05 prot_A0A0A8L4U3 + 2.354e-05 prot_A0A0A8LAE4 => 4-methylthio-2-oxobutanoate + formate + 6 H+ + phosphate  (cytoplasm)
   Genes: A0A0A8LAE4_9SACH and A0A0A8L4U3_9SACH

22. 2-oxo-4-methyl-3-carboxypentanoate decarboxylation (No1)
   (2S)-2-isopropyl-3-oxosuccinate + H+ + 2.2474e-07 prot_A0A0A8L135 => 4-methyl-2-oxopentanoate + CO2  (cytoplasm)
   Genes: A0A0A8L135_9SACH

23. leucine transaminase (reversible) (No1)
   4-methyl-2-oxopentanoate + L-glutamate + 2.584e-07 prot_A0A0A8L135 => 2-oxoglutarate + L-leucine  (cytoplasm)
   Genes: A0A0A8L135_9SACH

24. L-erythro-4-hydroxyglutamate:2-oxoglutarate aminotransferase, EC 2.6.1.1
   2-oxoglutarate + erythro-4-hydroxy-L-glutamic acid => 4-hydroxy-2-oxoglutarate + L-glutamate  (cytoplasm)
   Genes: A0A0A8LBA8_9SACH

25. 2-aminoadipate transaminase, EC 2.6.1.39, 2.6.1.57, 2.6.1.7
   2-oxoadipic acid + L-glutamate => 2-oxoglutarate + L-2-aminoadipate  (cytoplasm)
   Genes: A0A0A8L7B9_9SACH or A0A0A8LC42_9SACH or A0A0A8LB13_9SACH

26. phenylalanine transaminase, EC 2.6.1.39, 2.6.1.57
   2-oxoglutarate + L-phenylalanine => keto-phenylpyruvate + L-glutamate  (cytoplasm)
   Genes: A0A0A8LC42_9SACH

27. phenylalanine transaminase (reversible), EC 2.6.1.39, 2.6.1.57
   keto-phenylpyruvate + L-glutamate => 2-oxoglutarate + L-phenylalanine  (cytoplasm)
   Genes: A0A0A8LC42_9SACH

28. tryptophan transaminase, EC 2.6.1.39, 2.6.1.57
   2-oxoglutarate + L-tryptophan => indole-3-pyruvate + L-glutamate  (cytoplasm)
   Genes: A0A0A8LC42_9SACH

29. tyrosine transaminase, EC 2.6.1.39, 2.6.1.57
   3-(4-hydroxyphenyl)pyruvate + L-glutamate => 2-oxoglutarate + L-tyrosine  (cytoplasm)
   Genes: A0A0A8LC42_9SACH

30. 2-aminoadipate transaminase (reversible), EC 2.6.1.39, 2.6.1.57, 2.6.1.7
   2-oxoglutarate + L-2-aminoadipate => 2-oxoadipic acid + L-glutamate  (cytoplasm)
   Genes: A0A0A8L7B9_9SACH or A0A0A8LC42_9SACH or A0A0A8LB13_9SACH

31. aspartate transaminase (reversible) (arm)
   L-glutamate + oxaloacetate => pmet_r_0216_REV  (cytoplasm)
   Genes: A0A0A8LBA8_9SACH or A0A0A8LCR1_9SACH

32. aspartate transaminase (reversible) (No1)
   4.8393e-07 prot_A0A0A8LBA8 + pmet_r_0216_REV => 2-oxoglutarate + L-aspartate  (cytoplasm)
   Genes: A0A0A8LBA8_9SACH

33. tyrosine transaminase (reversible), EC 2.6.1.39, 2.6.1.57
   2-oxoglutarate + L-tyrosine => 3-(4-hydroxyphenyl)pyruvate + L-glutamate  (cytoplasm)
   Genes: A0A0A8LC42_9SACH

34. isoleucine transaminase (reversible) (No1)
   (S)-3-methyl-2-oxopentanoate + L-glutamate + 2.584e-07 prot_A0A0A8L135 => 2-oxoglutarate + L-isoleucine  (cytoplasm)
   Genes: A0A0A8L135_9SACH

35. aspartate transaminase (arm)
   2-oxoglutarate + L-aspartate => pmet_r_0216  (cytoplasm)
   Genes: A0A0A8LBA8_9SACH or A0A0A8LCR1_9SACH

36. aspartate transaminase (No1)
   pmet_r_0216 + 8.6266e-07 prot_A0A0A8LBA8 => L-glutamate + oxaloacetate  (cytoplasm)
   Genes: A0A0A8LBA8_9SACH

37. valine transaminase (reversible) (No1)
   3-methyl-2-oxobutanoate + L-glutamate + 2.584e-07 prot_A0A0A8L135 => 2-oxoglutarate + L-valine  (cytoplasm)
   Genes: A0A0A8L135_9SACH

38. isoleucine transaminase (No1)
   2-oxoglutarate + L-isoleucine + 2.584e-07 prot_A0A0A8L135 => (S)-3-methyl-2-oxopentanoate + L-glutamate  (cytoplasm)
   Genes: A0A0A8L135_9SACH

39. leucine transaminase (No1)
   2-oxoglutarate + L-leucine + 3.0933e-07 prot_A0A0A8L135 => 4-methyl-2-oxopentanoate + L-glutamate  (cytoplasm)
   Genes: A0A0A8L135_9SACH

40. valine transaminase (No1)
   2-oxoglutarate + L-valine + 2.2474e-07 prot_A0A0A8L135 => 3-methyl-2-oxobutanoate + L-glutamate  (cytoplasm)
   Genes: A0A0A8L135_9SACH

41. malate dehydrogenase, cytoplasmic (reversible), EC 1.1.1.37
   H+ + NADH + oxaloacetate => (S)-malate + NAD  (cytoplasm)
   Genes: A0A0A8L6J8_9SACH

42. malate dehydrogenase, cytoplasmic, EC 1.1.1.37
   (S)-malate + NAD => H+ + NADH + oxaloacetate  (cytoplasm)
   Genes: A0A0A8L6J8_9SACH

43. aspartate transaminase (No2)
   pmet_r_0216 + 8.6266e-07 prot_A0A0A8LCR1 => L-glutamate + oxaloacetate  (cytoplasm)
   Genes: A0A0A8LCR1_9SACH

44. aspartate kinase (No1)
   ATP + L-aspartate + 1.2237e-06 prot_A0A0A8LDV9 => 4-phospho-L-aspartate + ADP  (cytoplasm)
   Genes: A0A0A8LDV9_9SACH

45. aspartate-semialdehyde dehydrogenase, EC 1.2.1.11
   4-phospho-L-aspartate + H+ + NADPH => L-aspartate 4-semialdehyde + NADP(+) + phosphate  (cytoplasm)
   Genes: A0A0A8L517_9SACH

46. homoserine dehydrogenase (NADH) (No1)
   H+ + L-aspartate 4-semialdehyde + NADH + 1.2302e-05 prot_A0A0A8L236 => L-homoserine + NAD  (cytoplasm)
   Genes: A0A0A8L236_9SACH

47. homoserine O-trans-acetylase, EC 2.3.1.31
   acetyl-CoA + L-homoserine => CoA + O-acetyl-L-homoserine  (cytoplasm)
   Genes: A0A0A8L1N8_9SACH

48. O-acetylhomoserine (thiol)-lyase, EC 2.5.1.47, 2.5.1.49
   methanethiol + O-acetyl-L-homoserine => acetate + H+ + L-methionine  (cytoplasm)
   Genes: A0A0A8L4C0_9SACH

49. O-acetylhomoserine (thiol)-lyase, EC 2.5.1.47, 2.5.1.49
   hydrogen sulfide + O-acetyl-L-homoserine => acetate + H+ + L-homocysteine  (cytoplasm)
   Genes: A0A0A8L4C0_9SACH

50. homoserine dehydrogenase (NADP) (No1)
   H+ + L-aspartate 4-semialdehyde + NADPH + 1.2302e-05 prot_A0A0A8L236 => L-homoserine + NADP(+)  (cytoplasm)
   Genes: A0A0A8L236_9SACH

51. aspartate transaminase (reversible) (No2)
   4.8393e-07 prot_A0A0A8LCR1 + pmet_r_0216_REV => 2-oxoglutarate + L-aspartate  (cytoplasm)
   Genes: A0A0A8LCR1_9SACH

52. 2-oxo-4-methyl-3-carboxypentanoate decarboxylation (No1)
   (2S)-2-isopropyl-3-oxosuccinate [mitochondrion] + H+ [mitochondrion] + 2.2474e-07 prot_A0A0A8L135 [cytoplasm] => 4-methyl-2-oxopentanoate [mitochondrion] + CO2 [mitochondrion]
   Genes: A0A0A8L135_9SACH

53. leucine transaminase (reversible) (No1)
   4-methyl-2-oxopentanoate [mitochondrion] + L-glutamate [mitochondrion] + 2.584e-07 prot_A0A0A8L135 [cytoplasm] => 2-oxoglutarate [mitochondrion] + L-leucine [mitochondrion]
   Genes: A0A0A8L135_9SACH

54. isoleucine transaminase (No1)
   2-oxoglutarate [mitochondrion] + L-isoleucine [mitochondrion] + 2.584e-07 prot_A0A0A8L135 [cytoplasm] => (S)-3-methyl-2-oxopentanoate [mitochondrion] + L-glutamate [mitochondrion]
   Genes: A0A0A8L135_9SACH

55. isoleucine transaminase (reversible) (No1)
   (S)-3-methyl-2-oxopentanoate [mitochondrion] + L-glutamate [mitochondrion] + 2.584e-07 prot_A0A0A8L135 [cytoplasm] => 2-oxoglutarate [mitochondrion] + L-isoleucine [mitochondrion]
   Genes: A0A0A8L135_9SACH

56. L-erythro-4-hydroxyglutamate:2-oxoglutarate aminotransferase (No1)
   2-oxoglutarate [mitochondrion] + erythro-4-hydroxy-L-glutamic acid [mitochondrion] + 8.6266e-07 prot_A0A0A8LCR1 [cytoplasm] => 4-hydroxy-2-oxoglutarate [mitochondrion] + L-glutamate [mitochondrion]
   Genes: A0A0A8LCR1_9SACH

57. aspartate transaminase (No1)
   L-glutamate [mitochondrion] + oxaloacetate [mitochondrion] + 4.8393e-07 prot_A0A0A8LCR1 [cytoplasm] => 2-oxoglutarate [mitochondrion] + L-aspartate [mitochondrion]
   Genes: A0A0A8LCR1_9SACH

58. leucine transaminase (No1)
   2-oxoglutarate [mitochondrion] + L-leucine [mitochondrion] + 3.0933e-07 prot_A0A0A8L135 [cytoplasm] => 4-methyl-2-oxopentanoate [mitochondrion] + L-glutamate [mitochondrion]
   Genes: A0A0A8L135_9SACH

59. valine transaminase, mitochondiral (reversible) (No1)
   3-methyl-2-oxobutanoate [mitochondrion] + L-glutamate [mitochondrion] + 2.584e-07 prot_A0A0A8L135 [cytoplasm] => 2-oxoglutarate [mitochondrion] + L-valine [mitochondrion]
   Genes: A0A0A8L135_9SACH

60. valine transaminase, mitochondiral (No1)
   2-oxoglutarate [mitochondrion] + L-valine [mitochondrion] + 2.2474e-07 prot_A0A0A8L135 [cytoplasm] => 3-methyl-2-oxobutanoate [mitochondrion] + L-glutamate [mitochondrion]
   Genes: A0A0A8L135_9SACH

61. purine-nucleoside phosphorylase (No1)
   nicotinamide ribose + phosphate + 4.9603e-06 prot_A0A0A8L9Z9 + 4.9603e-06 prot_A0A0A8L2A1 + 4.9603e-06 prot_A0A0A8L4X7 => alpha-D-ribose 1-phosphate(2-) + H+ + nicotinamide  (cytoplasm)
   Genes: A0A0A8L2A1_9SACH and A0A0A8L9Z9_9SACH and A0A0A8L4X7_9SACH

62. aspartate transaminase, EC 2.6.1.1
   2-oxoglutarate + L-aspartate => L-glutamate + oxaloacetate  (peroxisome)
   Genes: A0A0A8LBA8_9SACH

63. tyrosine transaminase, EC 2.6.1.1
   3-(4-hydroxyphenyl)pyruvate + L-glutamate => 2-oxoglutarate + L-tyrosine  (peroxisome)
   Genes: A0A0A8LBA8_9SACH

64. L-erythro-4-hydroxyglutamate:2-oxoglutarate aminotransferase, EC 2.6.1.1
   2-oxoglutarate + erythro-4-hydroxy-L-glutamic acid => 4-hydroxy-2-oxoglutarate + L-glutamate  (peroxisome)
   Genes: A0A0A8LBA8_9SACH

65. aspartate transaminase (reversible), EC 2.6.1.1
   L-glutamate + oxaloacetate => 2-oxoglutarate + L-aspartate  (peroxisome)
   Genes: A0A0A8LBA8_9SACH

66. malate dehydrogenase, peroxisomal (reversible) (No1)
   H+ [peroxisome] + NADH [peroxisome] + oxaloacetate [peroxisome] + 6.101e-08 prot_A0A0A8KZ26 [cytoplasm] => (S)-malate [peroxisome] + NAD [peroxisome]
   Genes: A0A0A8KZ26_9SACH

67. malate dehydrogenase, peroxisomal (No1)
   (S)-malate [peroxisome] + NAD [peroxisome] + 1.5432e-05 prot_A0A0A8KZ26 [cytoplasm] => H+ [peroxisome] + NADH [peroxisome] + oxaloacetate [peroxisome]
   Genes: A0A0A8KZ26_9SACH

68. malate dehydrogenase (No1)
   (S)-malate [mitochondrion] + NAD [mitochondrion] + 1.5432e-05 prot_A0A0A8LDR8 [cytoplasm] => H+ [mitochondrion] + NADH [mitochondrion] + oxaloacetate [mitochondrion]
   Genes: A0A0A8LDR8_9SACH

69. malate dehydrogenase (reversible) (No1)
   H+ [mitochondrion] + NADH [mitochondrion] + oxaloacetate [mitochondrion] + 6.101e-08 prot_A0A0A8LDR8 [cytoplasm] => (S)-malate [mitochondrion] + NAD [mitochondrion]
   Genes: A0A0A8LDR8_9SACH

Genes: A0A0A8L7B9_9SACH, A0A0A8LC42_9SACH, A0A0A8LB13_9SACH, A0A0A8L7G5_9SACH, A0A0A8LBA8_9SACH, A0A0A8L517_9SACH, A0A0A8L373_9SACH, A0A0A8LBZ7_9SACH, A0A0A8L265_9SACH, A0A0A8L4C0_9SACH, A0A0A8LAU7_9SACH, A0A0A8L3I1_9SACH, A0A0A8L1N8_9SACH, A0A0A8L363_9SACH, A0A0A8L7R4_9SACH, A0A0A8L6J8_9SACH, A0A0A8L0P5_9SACH, A0A0A8L734_9SACH, A0A0A8LAE4_9SACH, A0A0A8L4U3_9SACH, A0A0A8L135_9SACH, A0A0A8L9Z9_9SACH, A0A0A8L0K0_9SACH, A0A0A8L2A9_9SACH, A0A0A8LDV9_9SACH, A0A0A8LCR1_9SACH, A0A0A8LA63_9SACH, A0A0A8LBY1_9SACH, A0A0A8L236_9SACH, A0A0A8LDR8_9SACH, A0A0A8KZ26_9SACH, A0A0A8L1N1_9SACH, A0A0A8L2A1_9SACH, A0A0A8L4X7_9SACH